L_fermentum (behzadk/ParaGEM): Sterol Biosynthesis
Organism: an organism or community that the file does not name
6 reactions and 3 genes.
The model file names no subsystems; reactions are grouped by the subsystem or pathway that their identifiers have in BiGG, VMH, KEGG or MetaCyc, so a group may be only a fragment of its pathway.

1. Mevalonate kinase  atp, EC 2.7.1.36
   ATP + R Mevalonate => ADP + H+ + R 5 Phosphomevalonate  (cytosol)
   Genes: EEI22096_1

2. Phosphomevalonate kinase, EC 2.7.4.2
   ATP + R 5 Phosphomevalonate => ADP + R 5 Diphosphomevalonate  (cytosol)
   Genes: EEI22094_1

3. Diphosphomevalonate decarboxylase, EC 4.1.1.33
   ATP + R 5 Diphosphomevalonate => ADP + CO2 + Isopentenyl diphosphate + Phosphate  (cytosol)
   Genes: EEI22095_1

4. Mevalonate kinase  ctp, EC 2.7.1.36
   CTP + R Mevalonate => CDP + H+ + R 5 Phosphomevalonate  (cytosol)
   Genes: EEI22096_1

5. Mevalonate kinase  gtp, EC 2.7.1.36
   GTP + R Mevalonate => GDP + H+ + R 5 Phosphomevalonate  (cytosol)
   Genes: EEI22096_1

6. Mevalonate kinase  utp, EC 2.7.1.36
   UTP + R Mevalonate => H+ + UDP + R 5 Phosphomevalonate  (cytosol)
   Genes: EEI22096_1